EMBL GEMs Brevibacillus borstelensis AK1: Valine, leucine and isoleucine degradation
Organism: Brevibacillus borstelensis AK1
7 reactions and 9 genes.
The model file names no subsystems; reactions are grouped by the subsystem or pathway that their identifiers have in BiGG, VMH, KEGG or MetaCyc, so a group may be only a fragment of its pathway.

1. 3-hydroxyacyl-CoA dehydratase (3-hydroxyisobutyryl-CoA) (mitochondria), EC 4.2.1.17
   H2O + 2-Methylprop-2-enoyl-CoA => (S)-3-Hydroxyisobutyryl-CoA  (cytosol)

2. 2 Methylprop 2 enoyl CoA  2 Methylbut 2 enoyl CoA, EC 4.2.1.17
   H2O + Trans-2-Methylbut-2-enoyl-CoA <=> (S)-3-Hydroxy-2-methylbutyryl-CoA  (cytosol)
   Genes: ACPT9H_RS16930 [WP_003386279_1] or WP_003387756.1

3. 3 hydroxyacyl CoA dehydrogenase  2 Methylacetoacetyl CoA, EC 1.1.1.35
   Nicotinamide adenine dinucleotide + (S)-3-Hydroxy-2-methylbutyryl-CoA <=> H+ + Nicotinamide adenine dinucleotide - reduced + 2-Methyl-3-acetoacetyl-CoA  (cytosol)
   Genes: WP_003391315.1

4. 2-Methylacetyl-CoA thiolase, EC 2.3.1.9
   Coenzyme A + 2-Methyl-3-acetoacetyl-CoA => Acetyl-CoA + Propanoyl-CoA  (cytosol)
   Genes: ACPT9H_RS25065 [WP_003388419_1] or WP_003391319.1

5. 2-oxoisovalerate dehydrogenase (acylating; 4-methyl-2-oxopentaoate), EC 1.2.1.25
   4-Methyl-2-oxopentanoate + Coenzyme A + Nicotinamide adenine dinucleotide => CO2 + Nicotinamide adenine dinucleotide - reduced + Isovaleryl-CoA  (cytosol)
   Genes: WP_003387219.1 and ACPT9H_RS11495 [WP_003387220_1] and ACPT9H_RS11490 [WP_003387221_1] and WP_003387223.1

6. 2-oxoisovalerate dehydrogenase (acylating; 3-methyl-2-oxobutanoate), EC 1.2.1.25
   3-Methyl-2-oxobutanoate + Coenzyme A + Nicotinamide adenine dinucleotide => CO2 + Nicotinamide adenine dinucleotide - reduced + Isobutyryl-CoA  (cytosol)
   Genes: WP_003387219.1 and ACPT9H_RS11495 [WP_003387220_1] and ACPT9H_RS11490 [WP_003387221_1] and WP_003387223.1

7. 2-oxoisovalerate dehydrogenase (acylating; 3-methyl-2-oxopentanoate), EC 1.2.1.25
   (S)-3-Methyl-2-oxopentanoate + Coenzyme A + Nicotinamide adenine dinucleotide => CO2 + Nicotinamide adenine dinucleotide - reduced + 2-Methylbutanoyl-CoA  (cytosol)
   Genes: WP_003387219.1 and ACPT9H_RS11495 [WP_003387220_1] and ACPT9H_RS11490 [WP_003387221_1] and WP_003387223.1